Nitrogen cycle - Flagellimonas marinaquae
KEGG pathway maqi01310
Organism: Flagellimonas marinaquae (Prokaryotes > Bacteria > Bacteroidota > Flagellimonas)
Projected from a reference pathway through KEGG orthologs, so not all of it need apply to this organism.
Class: Pathway map

[Assimilatory nitrate reduction, nitrate => ammonia (module M00531, partly present)]
(1) Nitrate => Nitrite. Nitrite + H2O + 2 Oxidized ferredoxin <=> Nitrate + 2 Reduced ferredoxin (R00791, EC 1.7.7.2). Catalysed by ferredoxin-nitrate reductase: LDL77_16800.
(2) Nitrite => Ammonia. Ammonia + 3 NAD+ + 2 H2O <=> Nitrite + 3 NADH + 3 H+ (R00787, EC 1.7.1.15). Catalysed by nitrite reductase (NADH) large subunit: nirB (LDL77_16775); nitrite reductase (NADH) small subunit: nirD (LDL77_16770).
